Porphyrin and chlorophyll metabolism in Bordetella parapertussis Bpp5
Subsystem of KBase model GCF_000317935.1, a genome-scale metabolic model of Bordetella parapertussis Bpp5. It holds 21 reactions and 12 genes.
The model file names no subsystems; reactions are grouped by the subsystem or pathway that their identifiers have in BiGG, VMH, KEGG or MetaCyc, so a group may be only a fragment of its pathway.

- 4 H+ + UroporphyrinogenI ⇌ 4 CO2 + CoproporphyrinogenI in the cytosol. Uroporphyrinogen I carboxy-lyase (EC 4.1.1.37), encoded by BN117_4202.
- 2 5-Aminolevulinate → 2 H2O + H+ + Porphobilinogen in the cytosol. 5-aminolevulinate hydro-lyase (adding 5-aminolevulinate and cyclizing; porphobilinogen-forming) (EC 4.2.1.24), encoded by BN117_0063.
- H2O + 4 Porphobilinogen → 4 NH3 + Hydroxymethylbilane in the cytosol. porphobilinogen:(4-[2-carboxyethyl]-3-[carboxymethyl]pyrrol-2-yl)methyltransferase (hydrolysing) (EC 2.5.1.61, 4.3.1.8), encoded by BN117_1964.
- Hydroxymethylbilane ⇌ H2O + UroporphyrinogenIII in the cytosol. Hydroxymethylbilane hydro-lyase(cyclizing) (EC 4.2.1.75), encoded by BN117_1965.
- 4 H+ + UroporphyrinogenIII ⇌ 4 CO2 + CoproporphyrinogenIII in the cytosol. Uroporphyrinogen-III carboxy-lyase (EC 4.1.1.37), encoded by BN117_4202.
- O2 + 2 H+ + CoproporphyrinogenIII ⇌ 2 H2O + 2 CO2 + ProtoporphyrinogenIX in the cytosol. Coproporphyrinogen:oxygen oxidoreductase(decarboxylating) (EC 1.3.3.3), encoded by BN117_1746.
- 3 O2 + 2 ProtoporphyrinogenIX → 6 H2O + 2 Protoporphyrin in the cytosol. Protoporphyrinogen-IX:oxygen oxidoreductase (EC 1.3.3.4), no gene assigned.
- Protoporphyrin + Fe2+ ⇌ Heme + 2 H+ in the cytosol. protoheme ferro-lyase (protoporphyrin-forming) (EC 4.99.1.1), encoded by BN117_1176.
- H2O + Heme + Farnesyldiphosphate ⇌ PPi + H+ + hemeO in the cytosol. protoheme IX farnesyltransferase (EC 2.5.1.-), encoded by BN117_4368.
- 5-Aminolevulinate ⇌ L-Glutamate1-semialdehyde in the cytosol. (S)-4-Amino-5-oxopentanoate 4,5-aminomutase (EC 5.4.3.8), encoded by BN117_4010.
- NADPH + H+ + L-Glutamyl-tRNA-Glu ⇌ NADP + L-Glutamate1-semialdehyde + tRNA-Glu in the cytosol. L-glutamate-semialdehyde: NADP+ oxidoreductase(L-glutamyl-tRNA(Glu)-forming) (EC 1.2.1.70), encoded by BN117_0378.
- ATP + L-Glutamate + tRNA-Glu → PPi + AMP + H+ + L-Glutamyl-tRNA-Glu in the cytosol. L-Glutamate:tRNA(Glu) ligase (AMP-forming) (EC 6.1.1.17, 6.1.1.24), encoded by BN117_3972.
- 2 H+ + Siroheme ⇌ Sirohydrochlorin + Fe2+ in the cytosol. S-Adenosyl-L-methionine:uroporphyrin-III C-methyltransferase (EC 4.99.1.4), encoded by BN117_3501.
- O2 + 4 H+ + 4 Fe2+ ⇌ 2 H2O + 4 fe3 in the cytosol. Fe(II):oxygen oxidoreductase (EC 1.16.3.1), encoded by BN117_2670.
- ATP + H+ + Cobinamide → Triphosphate + Adenosyl cobinamide in the cytosol. ATP:cobinamide Cobeta-adenosyltransferase (EC 2.5.1.17), no gene assigned.
- ATP + Adenosyl cobinamide → ADP + H+ + Adenosyl cobinamide phosphate in the cytosol. Adenosyl cobinamide kinase (EC 2.7.1.156), no gene assigned.
- GTP + Adenosyl cobinamide phosphate → PPi + H+ + Adenosylcobinamide-GDP in the cytosol. Adenosyl cobinamide phosphate guanyltransferase (EC 2.7.7.62), no gene assigned.
- alpha-Ribazole + Adenosylcobinamide-GDP → H+ + GMP + Calomide in the cytosol. Adenosylcobalamin 5'-phosphate synthase (EC 2.7.8.26), no gene assigned.
- Nicotinate ribonucleotide + Dimethylbenzimidazole → H+ + Niacin + alpha-Ribazole 5'-phosphate in the cytosol. Nicotinate-nucleotide:dimethylbenzimidazole phospho-D-ribosyltransferase (EC 2.4.2.21), no gene assigned.
- H2O + alpha-Ribazole 5'-phosphate → Phosphate + alpha-Ribazole in the cytosol. alpha-ribazole 5-phosphate phosphatase (EC 3.1.3.73), no gene assigned.
- NAD + Precorrin 2 → NADH + 2 H+ + Sirohydrochlorin in the cytosol. S-Adenosyl-L-methionine:uroporphyrin-III C-methyltransferase (EC 1.3.1.76), no gene assigned.

Genes: BN117_4202, BN117_1964, BN117_1965, BN117_3972, BN117_0063, BN117_4010, BN117_4368, BN117_1746, BN117_2670, BN117_3501, BN117_0378, BN117_1176